De Novo Triacylglycerol Biosynthesis TG(22:1(13Z)/15:0/18:3(6Z,9Z,12Z)) (PW157616)

Organism: Bos taurus
Category: Metabolic
Propagated by homology from PW024291

Reactions among these elements:
1. Dihydroxyacetone phosphate + NADH => Glycerol 3-phosphate + NAD; catalyst: Glycerol-3-phosphate dehydrogenase [NAD(+)], cytoplasmic (GPD1)
2. Erucoyl-CoA + Glycerol 3-phosphate => Coenzyme A + LysoPA(22:1(13Z)/0:0); catalyst: Glycerol-3-phosphate acyltransferase (GNPAT)
3. LysoPA(22:1(13Z)/0:0) + Pentadecanoyl-CoA => Coenzyme A + PA(22:1(13Z)/15:0); catalyst: 1-Acyl-sn-glycerol-3-phosphate acyltransferase
4. PA(22:1(13Z)/15:0) + Water => DG(22:1(13Z)/15:0/0:0) + Phosphate; catalyst: Phosphatidate phosphatase
5. DG(22:1(13Z)/15:0/0:0) + γ-Linolenoyl-CoA => TG(22:1(13Z)/15:0/18:3(6Z,9Z,12Z)) + Coenzyme A; catalyst: Diacylglycerol O-acyltransferase

Proteins:
Glycerol-3-phosphate dehydrogenase [NAD(+)], cytoplasmic (GPD1, Q5EA88)

Metabolites:
Coenzyme A; DG(22:1(13Z)/15:0/0:0); Dihydroxyacetone phosphate; Erucoyl-CoA; Glycerol 3-phosphate; Hydrogen Ion; LysoPA(22:1(13Z)/0:0); NAD; NADH; PA(22:1(13Z)/15:0); Pentadecanoyl-CoA; Phosphate; TG(22:1(13Z)/15:0/18:3(6Z,9Z,12Z)); Water; γ-Linolenoyl-CoA

Summary:
A triglyceride (TG, triacylglycerol, TAG, or triacylglyceride) is an ester derived from glycerol and three fatty acids. Triglycerides are the main constituents of body fat in humans and other animals, as well as vegetable fat. They are also present in the blood to enable the bidirectional transference of adipose fat and blood glucose from the liver, and are a major component of human skin oils. (Wikipedia) De novo biosynthesis of triglycerides is also known as the phosphatidic acid pathway, and it is mainly associated with the liver and adipose tissue. All membrane-localized enzymes are coloured dark green in the image. First, dihydroxyacetone phosphate (or glycerone phosphate) from glycolysis is used by the cytosolic enzyme glycerol-3-phosphate dehydrogenase [NAD(+)] to synthesize sn-glycerol 3-phosphate. Second, the mitochondrial outer membrane enzyme glycerol-3-phosphate acyltransferase esterifies an acyl-group to the sn-1 position of sn-glycerol 3-phosphate to form 1-acyl-sn-glycerol 3-phosphate (lysophosphatidic acid or LPA). The next three steps are localized to the endoplasmic reticulum membrane. The enzyme 1-acyl-sn-glycerol-3-phosphate acyltransferase converts LPA into phosphatidic acid (1,2-diacyl-sn-glycerol 3-phosphate) by esterifying an acyl-group to the sn-2 position of the glycerol backbone. Next, magnesium-dependent phosphatidate phosphatase catalyzes the conversion of phosphatidic acid into diacylglycerol. Last, the enzyme diacylglycerol O-acyltransferase synthesizes triacylglycerol from diacylglycerol and a fatty acyl-CoA.